2-Oxocarboxylic acid metabolism - Apilactobacillus apinorum
KEGG pathway aapn01210
Organism: Apilactobacillus apinorum (Prokaryotes > Bacteria > Bacilli > Apilactobacillus)
The steps and any description are KEGG's general ones. This genome's genes are matched to them by orthology.
Class: Pathway map

2-Oxocarboxylic acids, also called 2-oxo acids and alpha-keto acids, are the most elementary set of metabolites that includes pyruvate (2-oxopropanoate), 2-oxobutanoate, oxaloacetate (2-oxosuccinate) and 2-oxoglutarate. This diagram illustrates the architecture of chain extension and modification reaction modules for 2-oxocarboxylic acids. The chain extension module RM001 is a tricarboxylic pathway where acetyl-CoA derived carbon is used to extend the chain length by one. The chain modification modules RM002 (including RM032) and RM033, together with a reductive amination step (RC00006 or RC00036), generate basic and branched-chain amino acids, respectively. The modification module RM030 is used in the biosynthesis of glucosinolates, a class of plant secondary metabolites, for conversion to oxime followed by addition of thio-glucose moiety. Furthermore, the chain extension from 2-oxoadipate to 2-oxosuberate is followed by coenzyme B biosynthesis in methonogenic archaea.

Reactions
* Pyruvate => (S)-2-Acetolactate. (S)-2-Acetolactate + CO2 <=> 2 Pyruvate (R00226, EC 2.2.1.6). Catalysed by acetolactate synthase I/II/III large subunit: AAPFHON13_12930.
* 2-Oxobutanoate => (S)-2-Aceto-2-hydroxybutanoate. Pyruvate + 2-Oxobutanoate <=> (S)-2-Aceto-2-hydroxybutanoate + CO2 (R08648, EC 2.2.1.6). Catalysed by acetolactate synthase I/II/III large subunit: AAPFHON13_12930.
* 2-Oxoadipate <=> L-2-Aminoadipate. L-2-Aminoadipate + 2-Oxoglutarate <=> 2-Oxoadipate + L-Glutamate (R01939, EC 2.6.1.39). Catalysed by 2-aminoadipate transaminase: AAPFHON13_04280.
* (S)-2-Acetolactate => (R)-Acetoin. (S)-2-Acetolactate <=> (R)-Acetoin + CO2 (R02948, EC 4.1.1.5). Catalysed by acetolactate decarboxylase: AAPFHON13_12800.
* L-Alanine <=> Pyruvate. L-Alanine + Glyoxylate <=> Pyruvate + Glycine (R00369, EC 2.6.1.-). Catalysed by 2-aminoadipate transaminase: AAPFHON13_04280.

Related pathways
* Arginine biosynthesis; Alanine, aspartate and glutamate metabolism; Glycine, serine and threonine metabolism; Cysteine and methionine metabolism; Valine, leucine and isoleucine biosynthesis; Lysine biosynthesis; Pyruvate metabolism; Propanoate metabolism; Methane metabolism
